89152.0 (lanl/friendlyNets): Fructose and mannose metabolism
Organism: Peptacetobacter hiranonis
5 reactions and 5 genes.
The model file names no subsystems; reactions are grouped by the subsystem or pathway that their identifiers have in BiGG, VMH, KEGG or MetaCyc, so a group may be only a fragment of its pathway.

1. Protein-N(pai)-phosphohistidine:sugar N(pai)-phosphotransferase (rxn06578_c0), EC 2.7.1.69
   L-Sorbose + Protein N-pros-phosphohistidine ⇌ L-Sorbose 1P + Protein histidine  (cytosol)
   Genes: KGNDJEFE_RS01695

2. ATP:D-fructose-1-phosphate 6-phosphotransferase (rxn01492_c0), EC 2.7.1.56
   ATP + D-fructose-1-phosphate → ADP + H+ + D-fructose-1,6-bisphosphate  (cytosol)
   Genes: pfkB or KGNDJEFE_RS06740 or pfkB

3. D-Fructose 1-phosphate D-glyceraldehyde-3-phosphate-lyase (rxn01870_c0), EC 4.1.2.13
   D-fructose-1-phosphate ⇌ D-Glyceraldehyde + Glycerone-phosphate  (cytosol)
   Genes: fba

4. D-Mannose 6-phosphate 1,6-phosphomutase (rxn01329_c0), EC 5.4.2.8
   D-mannose-6-phosphate ⇌ D-Mannose1-phosphate  (cytosol)
   Genes: KGNDJEFE_RS03680

5. D-mannose-6-phosphate aldose-ketose-isomerase (rxn15270_c0), EC 5.3.1.8
   D-mannose-6-phosphate → 6-O-phosphonato-beta-D-fructofuranose  (cytosol)

Genes: KGNDJEFE_RS01695, pfkB, KGNDJEFE_RS06740, fba, KGNDJEFE_RS03680